One subsystem of KBase model GCF_000732925.1, a genome-scale metabolic model of Amycolatopsis japonica: 6 reactions and 9 genes.
The model file names no subsystems; reactions are grouped by the subsystem or pathway that their identifiers have in BiGG, VMH, KEGG or MetaCyc, so a group may be only a fragment of its pathway.

1. 2-Methyl-3-oxopropanoate:NAD+ oxidoreductase (CoA-propanoylating), EC 1.2.1.27
   NAD + CoA + 3-Oxo-2-methylpropanoate <-> NADH + CO2 + Propionyl-CoA  (cytosol)
   Genes: AJAP_RS13350 or AJAP_RS28760

2. propanoyl-CoA:phosphate propanoyltransferase, EC 2.3.1.-, 2.3.1.222, 2.3.1.8
   Phosphate + Propionyl-CoA <-> CoA + Propionyl phosphate  (cytosol)
   Genes: AJAP_RS15750

3. Propanoate:CoA ligase (ADP-forming), EC 6.2.1.13
   ATP + CoA + Propionate <-> ADP + Phosphate + Propionyl-CoA  (cytosol)
   Genes: (AJAP_RS03820 and acs and AJAP_RS20310 and AJAP_RS16210) or AJAP_RS16740

4. ATP:propanoate adenylyltransferase, EC 6.2.1.1, 6.2.1.17
   PPi + Propionyladenylate -> ATP + Propionate  (cytosol)
   Genes: AJAP_RS03820 and acs and AJAP_RS20310 and AJAP_RS16210

5. Propionyladenylate:CoA propionyltransferase, EC 6.2.1.1, 6.2.1.17
   CoA + Propionyladenylate -> AMP + H+ + Propionyl-CoA  (cytosol)
   Genes: AJAP_RS03820 and acs and AJAP_RS16210 and AJAP_RS20310

6. (2S,3R)-3-Hydroxybutane-1,2,3-tricarboxylate hydro-lyase, EC 4.2.1.99
   Methylisocitrate <-> H2O + cis-2-Methylaconitate  (cytosol)
   Genes: AJAP_RS20075

Subsystem: Propanoate metabolism